Dechloromonas_aromatica_RCB_SEED_model (elenagasl/regolith-fertilization-models): Terpenoid backbone biosynthesis
Organism: Dechloromonas aromatica RCB
12 reactions and 10 genes.
The model file names no subsystems; reactions are grouped by the subsystem or pathway that their identifiers have in BiGG, VMH, KEGG or MetaCyc, so a group may be only a fragment of its pathway.

1. dimethyallyl diphosphate:NADP+ oxidoreductase, EC 1.17.1.2
   NADPH + H+ + 1-Hydroxy-2-methyl-2-butenyl 4-diphosphate -> H2O + NADP + DMAPP  (cytosol_0)
   Genes: fig|159087.6.peg.3022

2. Dimethylallyl-diphosphate:isopentenyl-diphosphate, EC 2.5.1.1
   Isopentenyldiphosphate + DMAPP -> PPi + H+ + Geranyldiphosphate  (cytosol_0)
   Genes: unknown gene and fig|159087.6.peg.3039 and unknown gene and fig|159087.6.peg.668

3. Geranyl-diphosphate:isopentenyl-diphosphate geranyltrans-transferase, EC 2.5.1.10
   Isopentenyldiphosphate + Geranyldiphosphate -> PPi + H+ + Farnesyldiphosphate  (cytosol_0)
   Genes: (unknown gene and fig|159087.6.peg.3039 and fig|159087.6.peg.668 and unknown gene) or fig|159087.6.peg.3039

4. trans trans Farnesyl diphosphate isopentenyl diphosphate farnesyltranstransferase, EC 2.5.1.29
   Isopentenyldiphosphate + Farnesyldiphosphate -> PPi + H+ + Geranylgeranyl diphosphate  (cytosol_0)
   Genes: fig|159087.6.peg.668 or fig|159087.6.peg.69 or fig|159087.6.peg.2679

5. Undecaprenyl diphosphate synthase, EC 2.5.1.31
   8 Isopentenyldiphosphate + Farnesyldiphosphate <-> 8 PPi + 8 H+ + Bactoprenyl diphosphate  (cytosol_0)
   Genes: fig|159087.6.peg.1731

6. 1-Deoxy-D-xylulose-5-phosphate isomeroreductase, EC 1.1.1.267
   NADP + 2-C-methyl-D-erythritol4-phosphate <-> NADPH + H+ + 1-deoxy-D-xylulose5-phosphate  (cytosol_0)
   Genes: fig|159087.6.peg.1733

7. 1-hydroxy-2-methyl-2-(E)-butenyl 4-diphosphate reductase (dmpp), EC 1.17.1.2
   NADH + H+ + 1-Hydroxy-2-methyl-2-butenyl 4-diphosphate -> H2O + NAD + DMAPP  (cytosol_0)
   Genes: fig|159087.6.peg.3022

8. isopentenyl diphosphate NAD plus oxidoreductase, EC 1.17.1.2
   NADH + H+ + 1-Hydroxy-2-methyl-2-butenyl 4-diphosphate -> H2O + NAD + Isopentenyldiphosphate  (cytosol_0)
   Genes: fig|159087.6.peg.3022

9. CTP: 2-C-Methyl-D-erythritol 4-phosphate cytidylyltransferase, EC 2.7.7.60
   CTP + 2-C-methyl-D-erythritol4-phosphate <-> PPi + 4--cytidine5-diphospho-2-C-methyl-D-erythritol  (cytosol_0)
   Genes: fig|159087.6.peg.1962

10. ATP 4 Cytidine 5 diphospho 2 C methyl D erythritol 2 phosphotransferase, EC 2.7.1.148
   ATP + 4--cytidine5-diphospho-2-C-methyl-D-erythritol <-> ADP + H+ + 2-phospho-4--cytidine5-diphospho-2-C-methyl-D-erythritol  (cytosol_0)
   Genes: fig|159087.6.peg.3710

11. 2 Phospho 4 cytidine 5 diphospho 2 C methyl D erythritol CMP lyase cyclizing, EC 4.6.1.12
   2-phospho-4--cytidine5-diphospho-2-C-methyl-D-erythritol <-> CMP + 2-C-methyl-D-erythritol2-4-cyclodiphosphate  (cytosol_0)
   Genes: fig|159087.6.peg.1963

12. isopentenyl-diphosphate:NAD(P)+ oxidoreductase, EC 1.17.1.2
   NADPH + H+ + 1-Hydroxy-2-methyl-2-butenyl 4-diphosphate -> H2O + NADP + Isopentenyldiphosphate  (cytosol_0)
   Genes: fig|159087.6.peg.3022

Genes: fig|159087.6.peg.3022, fig|159087.6.peg.668, fig|159087.6.peg.69, fig|159087.6.peg.2679, fig|159087.6.peg.1733, fig|159087.6.peg.1963, fig|159087.6.peg.3710, fig|159087.6.peg.1962, fig|159087.6.peg.3039, fig|159087.6.peg.1731